One subsystem of 43771.9 (emmamglass/PATHGENN), a genome-scale metabolic model of Corynebacterium urealyticum: 7 reactions and 11 genes.
The model file names no subsystems; reactions are grouped by the subsystem or pathway that their identifiers have in BiGG, VMH, KEGG or MetaCyc, so a group may be only a fragment of its pathway.
Identifiers like cur:cu1545 are KEGG genes, often of other species, which seem to stand in for this genome's matching genes.

1. alkanesulfonate, reduced-FMN:oxygen oxidoreductase, EC 1.14.14.5
   Alkanesulfonate + FMNH2 + O2 <=> FMN + Sulfite + RCHO + H2O  (cytosol)
   Genes: cur:cu1545

2. Sulfite Reductase (Ferredoxin), EC 1.8.7.1
   6 Reducedferredoxin + 6 H+ + Sulfite <=> H2S + 6 Oxidizedferredoxin + 3 H2O  (cytosol)
   Genes: cur:cu1757

3. hydrogen-sulfide:flavocytochrome c oxidoreductase, EC 1.8.2.3
   2 Cytochrome c3+ + H2S <=> H+ + S + 2 Cytochrome c2+  (cytosol)
   Genes: mmt:Metme_2643

4. Phosphoadenylyl-Sulfate Reductase (Thioredoxin), EC 1.8.4.8
   3-phosphoadenylylsulfate + trdrd <=> Adenosine 3-5-bisphosphate + H+ + Sulfite + trdox  (cytosol)
   Genes: chm:B842_11760 or cur:cu1744

5. thiosulfate:cyanide sulfurtranserase, EC 2.8.1.1
   HCN + H2S2O3 <=> Thiocyanate + H+ + Sulfite  (cytosol)
   Genes: cur:cu1802 or bri:FDF13_08965

6. 3'-Phospho-5'-Adenylyl Sulfate 3'-Phosphohydrolase, EC 3.1.3.7
   H2O + 3-phosphoadenylylsulfate => Phosphate + APS  (cytosol)
   Genes: cur:cu1519

7. dimethyl sulfide:menaquinone oxidoreductase, EC 1.8.5.3
   Methyl sulfide + H2O + mql7 <=> DMSO + Menaquinol  (cytosol)
   Genes: cur:cu0826 or cur:cu0825 or cur:cu0827

Subsystem: Sulfur metabolism